KBase model GCF_001702135.1: Phenylalanine, tyrosine and tryptophan biosynthesis
Organism: Fructilactobacillus lindneri
18 reactions and 11 genes.
The model file names no subsystems; reactions are grouped by the subsystem or pathway that their identifiers have in BiGG, VMH, KEGG or MetaCyc, so a group may be only a fragment of its pathway.

- H2O + Phosphoenolpyruvate + D-Erythrose4-phosphate => Phosphate + DAHP in the cytosol. Phosphoenolpyruvate:D-erythrose-4-phosphate C-(1-carboxyvinyl)transferase (phosphate hydrolysing, 2-carboxy-2-oxoethyl-forming) (EC 2.5.1.54, 4.1.2.15), no gene assigned.
- DAHP => Phosphate + 5-Dehydroquinate in the cytosol. 2-Dehydro-3-deoxy-D-arabino-heptonate 7-phosphate phosphate-lyase (cyclyzing) (EC 4.2.3.4), no gene assigned.
- 5-Dehydroquinate => H2O + 3-Dehydroshikimate in the cytosol. 3-Dehydroquinate hydro-lyase (EC 4.2.1.10), no gene assigned.
- NADPH + H+ + 3-Dehydroshikimate => NADP + Shikimate in the cytosol. Shikimate:NADP+ 3-oxidoreductase (EC 1.1.1.25, 1.1.1.282), no gene assigned.
- ATP + Shikimate <=> ADP + H+ + 3-phosphoshikimate in the cytosol. ATP:shikimate 3-phosphotransferase (EC 2.7.1.71), encoded by AYR59_RS01160.
- Phosphoenolpyruvate + 3-phosphoshikimate <=> Phosphate + 5-O--1-Carboxyvinyl-3-phosphoshikimate in the cytosol. Phosphoenolpyruvate:3-phosphoshikimate 5-O-(1-carboxyvinyl)-transferase (EC 2.5.1.19), encoded by AYR59_RS01170.
- 5-O--1-Carboxyvinyl-3-phosphoshikimate => Phosphate + Chorismate in the cytosol. 5-O-(1-Carboxyvinyl)-3-phosphoshikimate phosphate-lyase (chorismate-forming) (EC 4.2.3.5), encoded by AYR59_RS01180.
- L-Glutamine + Chorismate => Pyruvate + L-Glutamate + H+ + Anthranilate in the cytosol. Chorismate pyruvate-lyase (amino-accepting) (EC 4.1.3.27), encoded by AYR59_RS01110 and AYR59_RS01115.
- Anthranilate + PRPP => PPi + H+ + N-5-phosphoribosyl-anthranilate in the cytosol. N-(5-Phospho-D-ribosyl)anthranilate:pyrophosphate phosphoribosyl-transferase (EC 2.4.2.18), encoded by AYR59_RS01105.
- N-5-phosphoribosyl-anthranilate <=> 1-(2-carboxyphenylamino)-1-deoxyribulose 5-phosphate in the cytosol. N-(5-Phospho-beta-D-ribosyl)anthranilate ketol-isomerase (EC 5.3.1.24), encoded by AYR59_RS01095.
- H+ + 1-(2-carboxyphenylamino)-1-deoxyribulose 5-phosphate => H2O + CO2 + Indoleglycerol phosphate in the cytosol. 1-(2-Carboxyphenylamino)-1-deoxy-D-ribulose-5-phosphate carboxy-lyase(cyclizing) (EC 4.1.1.48), encoded by AYR59_RS01100.
- Indoleglycerol phosphate <=> Glyceraldehyde3-phosphate + indol in the cytosol. (1S,2R)-1-C-(indol-3-yl)glycerol 3-phosphate D-glyceraldehyde-3-phosphate-lyase (EC 4.1.2.8, 4.2.1.20), encoded by AYR59_RS01085 and AYR59_RS01090.
- L-Serine + indol => H2O + L-Tryptophan in the cytosol. L-serine hydro-lyase (adding indole; L-tryptophan-forming) (EC 4.2.1.122, 4.2.1.20), encoded by AYR59_RS01085 and AYR59_RS01090.
- NH3 + Chorismate => H2O + Pyruvate + H+ + Anthranilate in the cytosol. chorismate pyruvate-lyase (amino-accepting; anthranilate-forming) (EC 4.1.3.27), encoded by AYR59_RS01110 and AYR59_RS01115.
- Chorismate => Prephenate in the cytosol. Chorismate pyruvatemutase (EC 5.4.99.5), no gene assigned.
- NAD + Prephenate => NADH + CO2 + p-hydroxyphenylpyruvate in the cytosol. Prephenate:NAD+ oxidoreductase(decarboxylating) (EC 1.3.1.12), encoded by AYR59_RS01165.
- NADP + Prephenate => NADPH + CO2 + p-hydroxyphenylpyruvate in the cytosol. Prephenate:NADP+ oxidoreductase(decarboxylating) (EC 1.3.1.13), encoded by AYR59_RS01165.
- H+ + Prephenate => H2O + CO2 + Phenylpyruvate in the cytosol. prephenate hydro-lyase (decarboxylating; phenylpyruvate-forming) (EC 4.2.1.51, 4.2.1.91), no gene assigned.